One subsystem of EMBL GEMs Parabacteroides distasonis ATCC 8503, a genome-scale metabolic model of Parabacteroides distasonis ATCC 8503: 7 reactions and 3 genes.
The model file names no subsystems; reactions are grouped by the subsystem or pathway that their identifiers have in BiGG, VMH, KEGG or MetaCyc, so a group may be only a fragment of its pathway.

1. 4 hydroxyphenylacetate 3 monooxygenase FADH2, EC 1.14.14.9
   FADH2 + O2 + 4-Hydroxyphenylacetate -> FAD + H2O + 3-4-Dihydroxyphenylacetate  (cytosol)
   Genes: WP_011966303.1

2. 3 4 dihydroxyphenylacetate 2 3 dioxygenase, EC 1.13.11.15
   O2 + 3-4-Dihydroxyphenylacetate -> H+ + 2-Hydroxy-5-carboxymethylmuconate-Semialdehyde  (cytosol)
   Genes: WP_011966470.1

3. 4 carboxy 2 hydroxymuconate 6 semialdehyde dehydrogenase, EC 1.2.1.60
   H2O + NAD+ + 2-Hydroxy-5-carboxymethylmuconate-Semialdehyde -> 2 H+ + NADH + 5-Carboxymethyl-2-hydroxymuconate  (cytosol)

4. 4 hydroxyphenylacetate 3 monooxygenase nadh, EC 1.14.14.9
   H+ + NADH + O2 + 4-Hydroxyphenylacetate -> H2O + NAD+ + 3-4-Dihydroxyphenylacetate  (cytosol)
   Genes: WP_011966303.1

5. 5 carboxy 2 oxohept 3 enedioate decarboxylation
   H+ + 5-Carboxy-2-oxohept-3-enedioate -> CO2 + 2-Hydroxyhepta-2-4-dienedioate  (cytosol)
   Genes: FQN59_RS05500

6. 2hh24dd hydratase
   H2O + 2-Hydroxyhepta-2-4-dienedioate -> 4-Hydroxy-2-ketopimelate  (cytosol)

7. 4h2kpi Lyase, EC 4.1.2.52
   4-Hydroxy-2-ketopimelate -> Pyruvate + Succinic semialdehyde  (cytosol)

Subsystem: 4 hydroxyphenylacetate catabolism